# De Novo Triacylglycerol Biosynthesis TG(20:0/18:2(9Z,12Z)/18:1(9Z)) (SMP0152837, PW154506)

Organism: Bos taurus
Category: Metabolite Pathway / Metabolic
Propagated by homology from SMP0019209

## Summary
A triglyceride (TG, triacylglycerol, TAG, or triacylglyceride) is an ester derived from glycerol and three fatty acids. Triglycerides are the main constituents of body fat in humans and other animals, as well as vegetable fat. They are also present in the blood to enable the bidirectional transference of adipose fat and blood glucose from the liver, and are a major component of human skin oils. (Wikipedia) De novo biosynthesis of triglycerides is also known as the phosphatidic acid pathway, and it is mainly associated with the liver and adipose tissue. All membrane-localized enzymes are coloured dark green in the image. First, dihydroxyacetone phosphate (or glycerone phosphate) from glycolysis is used by the cytosolic enzyme glycerol-3-phosphate dehydrogenase [NAD(+)] to synthesize sn-glycerol 3-phosphate. Second, the mitochondrial outer membrane enzyme glycerol-3-phosphate acyltransferase esterifies an acyl-group to the sn-1 position of sn-glycerol 3-phosphate to form 1-acyl-sn-glycerol 3-phosphate (lysophosphatidic acid or LPA). The next three steps are localized to the endoplasmic reticulum membrane. The enzyme 1-acyl-sn-glycerol-3-phosphate acyltransferase converts LPA into phosphatidic acid (1,2-diacyl-sn-glycerol 3-phosphate) by esterifying an acyl-group to the sn-2 position of the glycerol backbone. Next, magnesium-dependent phosphatidate phosphatase catalyzes the conversion of phosphatidic acid into diacylglycerol. Last, the enzyme diacylglycerol O-acyltransferase synthesizes triacylglycerol from diacylglycerol and a fatty acyl-CoA.

## Reactions among these elements
1. Dihydroxyacetone phosphate + NADH => Glycerol 3-phosphate + NAD; catalysed by Glycerol-3-phosphate dehydrogenase [NAD(+)], cytoplasmic (GPD1)
2. Eicosanoyl-CoA + Glycerol 3-phosphate => Coenzyme A + LysoPA(20:0/0:0); catalysed by Glycerol-3-phosphate acyltransferase (GNPAT)
3. LysoPA(20:0/0:0) + Linoleoyl-CoA => Coenzyme A + PA(20:0/18:2(9Z,12Z)); catalysed by 1-Acyl-sn-glycerol-3-phosphate acyltransferase
4. PA(20:0/18:2(9Z,12Z)) + Water => DG(20:0/18:2(9Z,12Z)/0:0) + Phosphate; catalysed by Phosphatidate phosphatase
5. DG(20:0/18:2(9Z,12Z)/0:0) + Oleoyl-CoA => TG(20:0/18:2(9Z,12Z)/18:1(9Z)) + Coenzyme A; catalysed by Diacylglycerol O-acyltransferase

## Proteins
Glycerol-3-phosphate dehydrogenase [NAD(+)], cytoplasmic (GPD1, Q5EA88)

## Metabolites
Coenzyme A; DG(20:0/18:2(9Z,12Z)/0:0); Dihydroxyacetone phosphate; Eicosanoyl-CoA; Glycerol 3-phosphate; Hydrogen Ion; Linoleoyl-CoA; LysoPA(20:0/0:0); NAD; NADH; Oleoyl-CoA; PA(20:0/18:2(9Z,12Z)); Phosphate; TG(20:0/18:2(9Z,12Z)/18:1(9Z)); Water

## References
PMID 16305752, PMID 16276094, PMID 11860120, PMID 19393038, PMID 11827942, PMID 12077321